One subsystem of halo_metacycmodel_50 (Halo-GEM), a genome-scale metabolic model of an organism that the file does not name: 3 reactions and 4 genes.

1. guanosine-5'-phosphate phosphohydrolase;GMP 5'-nucleotidase;5'-GMP-nucleotidase, EC 3.1.3.5
   GMP + H2O => guanosine + phosphate  (system)
   Genes: g0621

2. guanosine phosphorylase, EC 2.4.2.15, 2.4.2.1
   guanosine + phosphate <=> guanine + alpha-D-ribose-1-phosphate  (system)
   Genes: g2888

3. guanine deaminase, EC 3.5.4.3
   guanine + H+ + H2O => ammonium + xanthine  (system)
   Genes: g2278 or g3712

Subsystem: guanosine nucleotides degradation III